Cardiolipin Biosynthesis CL(a-13:0/i-18:0/18:2(9Z,11Z)/i-18:0)[rac] (SMP0460377)

Organism: Homo sapiens
Category: Metabolite Pathway / Metabolic

Summary:
Cardiolipin (CL) is an important component of the inner mitochondrial membrane where it constitutes about 20% of the total lipid composition. It is essential for the optimal function of numerous enzymes that are involved in mitochondrial energy metabolism (Wikipedia). Cardiolipin biosynthesis occurs mainly in the mitochondria, but there also exists an alternative synthesis route for CDP-diacylglycerol that takes place in the endoplasmic reticulum. This second route may supplement this pathway. All membrane-localized enzymes are coloured dark green in the image. First, dihydroxyacetone phosphate (or glycerone phosphate) from glycolysis is used by the cytosolic enzyme glycerol-3-phosphate dehydrogenase [NAD(+)] to synthesize sn-glycerol 3-phosphate. Second, the mitochondrial outer membrane enzyme glycerol-3-phosphate acyltransferase esterifies an acyl-group to the sn-1 position of sn-glycerol 3-phosphate to form 1-acyl-sn-glycerol 3-phosphate (lysophosphatidic acid or LPA). Third, the enzyme 1-acyl-sn-glycerol-3-phosphate acyltransferase converts LPA into phosphatidic acid (PA or 1,2-diacyl-sn-glycerol 3-phosphate) by esterifying an acyl-group to the sn-2 position of the glycerol backbone. PA is then transferred to the inner mitochondrial membrane to continue cardiolipin synthesis. Fourth, magnesium-dependent phosphatidate cytidylyltransferase catalyzes the conversion of PA into CDP-diacylglycerol. Fifth, CDP-diacylglycerol--glycerol-3-phosphate 3-phosphatidyltransferase synthesizes phosphatidylglycerophosphate (PGP). Sixth, phosphatidylglycerophosphatase and protein-tyrosine phosphatase dephosphorylates PGP to form phosphatidylglycerol (PG). Last, cardiolipin synthase catalyzes the synthesis of cardiolipin by transferring a phosphatidyl group from a second CDP-diacylglycerol to PG. It requires a divalent metal cation cofactor.

Proteins:
Glycerol-3-phosphate dehydrogenase [NAD(+)], cytoplasmic (GPD1, P21695); 1-Acyl-sn-glycerol-3-phosphate acyltransferase epsilon (AGPAT5, Q9NUQ2); Phosphatidate cytidylyltransferase 2 (CDS2, O95674); CDP-diacylglycerol--glycerol-3-phosphate 3-phosphatidyltransferase, mitochondrial (PGS1, Q32NB8); Phosphatidylglycerophosphatase and protein-tyrosine phosphatase 1 (PTPMT1, Q8WUK0); Cardiolipin synthase (CRLS1, Q9UJA2); Glycerol-3-phosphate acyltransferase

Genes in the diagram:
GPAM

Metabolites:
Anteisotridecanoyl-CoA; CDP-DG(18:2(9Z,11Z)/i-18:0); CDP-DG(a-13:0/i-18:0); Coenzyme A; Cytidine monophosphate; Cytidine triphosphate; Dihydroxyacetone phosphate; Glycerol 3-phosphate; Hydrogen Ion; Isooctadecanoyl-CoA; LysoPA(a-13:0/0:0); NAD; NADH; PA(a-13:0/i-18:0); PG(16:0/16:0); PGP(a-13:0/i-18:0); Phosphate; Pyrophosphate; Water

Reactions among these elements:
1. Dihydroxyacetone phosphate + NADH => Glycerol 3-phosphate + NAD; catalyst: Glycerol-3-phosphate dehydrogenase [NAD(+)], cytoplasmic (GPD1)
2. Anteisotridecanoyl-CoA + Glycerol 3-phosphate => Coenzyme A + LysoPA(a-13:0/0:0); catalyst: Glycerol-3-phosphate acyltransferase (GPAM)
3. LysoPA(a-13:0/0:0) + Isooctadecanoyl-CoA => PA(a-13:0/i-18:0) + Coenzyme A; catalyst: 1-Acyl-sn-glycerol-3-phosphate acyltransferase epsilon (AGPAT5)
4. Cytidine triphosphate + PA(a-13:0/i-18:0) => Pyrophosphate + CDP-DG(a-13:0/i-18:0); catalyst: Phosphatidate cytidylyltransferase 2 (CDS2)
5. CDP-DG(a-13:0/i-18:0) + Glycerol 3-phosphate => PGP(a-13:0/i-18:0) + Cytidine monophosphate; catalyst: CDP-diacylglycerol--glycerol-3-phosphate 3-phosphatidyltransferase, mitochondrial (PGS1)

References:
PMID 16678169, PMID 21173190, PMID 22409430, PMID 16460752, PMID 24549054, PMID 7772607, PMID 14702039, PMID 17974005